A KEGG organism pathway
Organism: Gordonia sp. X0973 (Prokaryotes > Bacteria > Actinomycetota > Gordonia)
Genes are placed on KEGG's reference pathway by orthology. The organism may not use every step.
Only part of this genome's gene assignments is listed here.

## Reactions
- Glycine <=> L-Serine. 5,10-Methylenetetrahydrofolate + Glycine + H2O <=> Tetrahydrofolate + L-Serine (R00945, EC 2.1.2.1). Catalysed by glycine hydroxymethyltransferase: HUN08_05080.

Name of this pathway: Cyanoamino acid metabolism - Gordonia sp. X0973
KEGG pathway goo00460
Class: Metabolism > Metabolism of other amino acids
